# Glycine, serine and threonine metabolism - Francisella orientalis LADL 07-285A
KEGG pathway fnl00260
Organism: Francisella orientalis LADL 07-285A (Prokaryotes > Bacteria > other Gammaproteobacteria > Francisella)
The steps and any description are KEGG's general ones. This genome's genes are matched to them by orthology.
Class: Metabolism > Amino acid metabolism

Serine is derived from 3-phospho-D-glycerate, an intermediate of glycolysis, and glycine is derived from serine. Threonine is an essential amino acid, which animals cannot synthesize. In bacteria and plants, threonine is derived from aspartate.

## Threonine biosynthesis, aspartate => homoserine => threonine (module M00018, complete in this genome)
1. L-Aspartate => 4-Phospho-L-aspartate. ATP + L-Aspartate <=> ADP + 4-Phospho-L-aspartate (R00480, EC 2.7.2.4). Catalysed by bifunctional aspartokinase / homoserine dehydrogenase 1: M973_03110.
2. 4-Phospho-L-aspartate => L-Aspartate 4-semialdehyde. L-Aspartate 4-semialdehyde + Orthophosphate + NADP+ <=> 4-Phospho-L-aspartate + NADPH + H+ (R02291, EC 1.2.1.11). Catalysed by aspartate-semialdehyde dehydrogenase: M973_03105.
3. L-Aspartate 4-semialdehyde <=> L-Homoserine. L-Homoserine + NAD+ <=> L-Aspartate 4-semialdehyde + NADH + H+ (R01773, EC 1.1.1.3). Catalysed by bifunctional aspartokinase / homoserine dehydrogenase 1: M973_03110. Alternatively: L-Homoserine + NADP+ <=> L-Aspartate 4-semialdehyde + NADPH + H+ (R01775, EC 1.1.1.3). Catalysed by bifunctional aspartokinase / homoserine dehydrogenase 1: M973_03110.
4. L-Homoserine => O-Phospho-L-homoserine. ATP + L-Homoserine <=> ADP + O-Phospho-L-homoserine (R01771, EC 2.7.1.39). Catalysed by homoserine kinase: M973_03115.
5. O-Phospho-L-homoserine => L-Threonine. O-Phospho-L-homoserine + H2O <=> L-Threonine + Orthophosphate (R01466, EC 4.2.3.1). Catalysed by threonine synthase: M973_03120.

## Serine biosynthesis, glycerate-3P => serine (module M00020, complete in this genome)
1. 3-Phospho-D-glycerate <=> 3-Phosphonooxypyruvate. 3-Phospho-D-glycerate + NAD+ <=> 3-Phosphonooxypyruvate + NADH + H+ (R01513, EC 1.1.1.95). Catalysed by D-3-phosphoglycerate dehydrogenase / 2-oxoglutarate reductase: M973_07215.
2. 3-Phosphonooxypyruvate <=> O-Phospho-L-serine. O-Phospho-L-serine + 2-Oxoglutarate <=> 3-Phosphonooxypyruvate + L-Glutamate (R04173, EC 2.6.1.52). Catalysed by phosphoserine aminotransferase: M973_04935.
3. O-Phospho-L-serine => L-Serine. O-Phospho-L-serine + H2O <=> L-Serine + Orthophosphate (R00582, EC 3.1.3.3). Catalysed by phosphoserine phosphatase: M973_04025.

## Glycine cleavage system (module M00621, complete in this genome)
1. Glycine + Lipoylprotein <=> [Protein]-S8-aminomethyldihydrolipoyllysine + CO2 (R03425, EC 1.4.4.2). Catalysed by glycine cleavage system P protein (glycine dehydrogenase) subunit 1: M973_02970; glycine cleavage system P protein (glycine dehydrogenase) subunit 2: M973_02975.
2. [Protein]-S8-aminomethyldihydrolipoyllysine + Tetrahydrofolate <=> Dihydrolipoylprotein + 5,10-Methylenetetrahydrofolate + Ammonia (R04125, EC 2.1.2.10). Catalysed by glycine cleavage system T protein (aminomethyltransferase): gcvT (M973_02960).
3. Dihydrolipoylprotein => Lipoylprotein. Dihydrolipoylprotein + NAD+ <=> Lipoylprotein + NADH + H+ (R03815, EC 1.8.1.4). Catalysed by dihydrolipoyl dehydrogenase: M973_08685.
4. From the substrate of step 2: Glycine + Tetrahydrofolate => Ammonia + 5,10-Methylenetetrahydrofolate. Glycine + Tetrahydrofolate + NAD+ <=> 5,10-Methylenetetrahydrofolate + Ammonia + CO2 + NADH + H+ (R01221, EC 1.4.1.27). Catalysed by glycine cleavage system P protein (glycine dehydrogenase) subunit 1: M973_02970; glycine cleavage system P protein (glycine dehydrogenase) subunit 2: M973_02975; dihydrolipoyl dehydrogenase: M973_08685; glycine cleavage system T protein (aminomethyltransferase): gcvT; glycine cleavage system H protein: M973_02965, M973_06845.

## Further reactions
Glycine <=> L-Serine. 5,10-Methylenetetrahydrofolate + Glycine + H2O <=> Tetrahydrofolate + L-Serine (R00945, EC 2.1.2.1). Catalysed by glycine hydroxymethyltransferase: M973_07260.
L-Serine => Pyruvate. L-Serine <=> Pyruvate + Ammonia (R00220, EC 4.3.1.17). Catalysed by L-serine dehydratase: M973_04075.
Glycine <=> L-2-Amino-3-oxobutanoic acid. Acetyl-CoA + Glycine <=> CoA + L-2-Amino-3-oxobutanoic acid (R00371, EC 2.3.1.29). Catalysed by glycine C-acetyltransferase: M973_03675.
L-Threonine => L-2-Amino-3-oxobutanoic acid. L-Threonine + NAD+ <=> L-2-Amino-3-oxobutanoic acid + NADH + H+ (R01465, EC 1.1.1.103). Catalysed by threonine 3-dehydrogenase: tdh (M973_03670).
L-Serine => Phosphatidylserine. CDP-diacylglycerol + L-Serine <=> CMP + Phosphatidylserine (R01800, EC 2.7.8.8). Catalysed by CDP-diacylglycerol---serine O-phosphatidyltransferase: M973_02160.
L-Serine => L-Tryptophan. L-Serine + Indoleglycerol phosphate <=> L-Tryptophan + D-Glyceraldehyde 3-phosphate + H2O (R02722, EC 4.2.1.20). Catalysed by tryptophan synthase alpha chain: M973_00105.
2-Phospho-D-glycerate <=> 3-Phospho-D-glycerate (R01518, EC 5.4.2.12). Catalysed by 2,3-bisphosphoglycerate-independent phosphoglycerate mutase: M973_03850.

## Modules complete in this genome
Serine biosynthesis, glycerate-3P => serine (M00020)
Threonine biosynthesis, aspartate => homoserine => threonine (M00018)
Glycine cleavage system (M00621)
